Pantothenate and CoA biosynthesis in Burkholderia cepacia
Subsystem of Burkholderia cepacia R1808 (ModelSEED/ProjectNotebooks), a genome-scale metabolic model of Burkholderia cepacia. It holds 12 reactions and 13 genes.
The model file names no subsystems; reactions are grouped by the subsystem or pathway that their identifiers have in BiGG, VMH, KEGG or MetaCyc, so a group may be only a fragment of its pathway.

reaction | equation | compartment | EC | gene rule | PMID
ATP:pantothenate 4'-phosphotransferase | PAN + ATP ⇌ ADP + 4-phosphopantothenate | cytosol | 2.7.1.33 | peg_4094 | -
(R)-4'-Phosphopantothenate:L-cysteine ligase | 4-phosphopantothenate + L-Cysteine + ATP → (R)-4'-Phosphopantothenoyl-L-cysteine + AMP + PPi | cytosol | 6.3.2.5, 6.3.2.51 | peg_4338 | -
N-[(R)-4'-Phosphopantothenoyl]-L-cysteine carboxy-lyase | H+ + (R)-4'-Phosphopantothenoyl-L-cysteine → CO2 + Phosphopantetheine | cytosol | 4.1.1.36 | peg_4338 | -
[Acyl-carrier-protein] 4'-pantetheine-phosphohydrolase | H2O + ACP ⇌ apo-ACP + Phosphopantetheine | cytosol | 3.1.4.14 | GAP | -
ATP:pantetheine-4'-phosphate adenylyltransferase | ATP + Phosphopantetheine ⇌ Dephospho-CoA + PPi | cytosol | 2.7.7.3 | peg_4006 | -
ATP:dephospho-CoA 3'-phosphotransferase | Dephospho-CoA + ATP → CoA + ADP | cytosol | 2.7.1.24 | peg_5372 | -
CoA:apo-[acyl-carrier-protein] pantetheinephosphotransferase | CoA + apo-ACP ⇌ ACP + Adenosine 3-5-bisphosphate | cytosol | 2.7.8.-, 2.7.8.7 | peg_4670 | -
phosphopantothenate-cysteine ligase | 4-phosphopantothenate + CTP + L-Cysteine → (R)-4'-Phosphopantothenoyl-L-cysteine + PPi + CMP | cytosol | 6.3.2.5 | peg_4338 | -
(R)-Pantoate:NADP+ 2-oxidoreductase | NADP + Pantoate ⇌ NADPH + H+ + 2-Dehydropantoate | cytosol | 1.1.1.169 | peg_6070 or peg_2944 or peg_5275 or peg_3207 or peg_733 | -
5,10-Methylenetetrahydrofolate:3-methyl-2-oxobutanoate | H2O + 5-10-Methylenetetrahydrofolate + 3-Methyl-2-oxobutanoate ⇌ Tetrahydrofolate + 2-Dehydropantoate | cytosol | 2.1.2.11 | peg_4580 | -
2,3-Dihydroxy-3-methylbutanoate:NADP+ oxidoreductase (isomerizing) | NADPH + H+ + ALCTT ⇌ 2,3-Dihydroxy-isovalerate + NADP | cytosol | 1.1.1.86 | peg_5275 | -
2,3-Dihydroxy-3-methylbutanoate hydro-lyase | 2,3-Dihydroxy-isovalerate → H2O + 3-Methyl-2-oxobutanoate | cytosol | 4.2.1.9 | peg_3267 | -

Genes: peg_4580, peg_4094, peg_4338, peg_5372, peg_3267, peg_6070, peg_2944, peg_5275, peg_3207, peg_733, GAP, peg_4670, peg_4006